Urea cycle in Acinetobacter lwoffii WJ10621
Subsystem of panAcinetobacter_lwoffii (opencobra/cobratoolbox), a genome-scale metabolic model of Acinetobacter lwoffii WJ10621. It holds 6 reactions and 8 genes.

1. N-acetylglutamate synthase (ACGS), EC 2.3.1.1
   Acetyl-CoA + L-glutamate => N-acetyl-L-glutamate(2-) + CoA + H+  (cytosol)
   Genes: 1046625.3.peg.2109 or 1046625.3.peg.2790 or 1046625.3.peg.3043

2. N-acetyl-g-glutamyl-phosphate reductase (AGPR), EC 1.2.1.38
   2-acetamido-5-oxopentanoate + NADP+ + phosphate <=> N-acetyl-L-gamma-glutamyl phosphate(3-) + H+ + NADPH  (cytosol)
   Genes: 1046625.3.peg.775

3. L-Glutamate 5-Semialdehyde Dehydratase (Spontaneous) (G5SADs)
   L-Glutamate 5-semialdehyde => 1-Pyrroline-5-carboxylate + H2O + H+  (cytosol)
   Genes: unknown gene

4. L Citrulline N5 carbamoyldihydrolase (CITRH)
   L-citrulline + H2O + 2 H+ <=> CO2 + Ammonium + Ornithine  (cytosol)
   Genes: g.23426.CDS.559

5. ornithine carbamoyltransferase (OCBT), EC 2.1.3.3
   Carbamoyl phosphate + Ornithine <=> L-citrulline + H+ + phosphate  (cytosol)
   Genes: g.23426.CDS.136

6. Ornithine Decarboxylase (ORNDC), EC 4.1.1.17
   H+ + Ornithine => CO2 + Putrescine  (cytosol)
   Genes: g.23426.CDS.2339 or g.23426.CDS.2354

Genes: 1046625.3.peg.2109, 1046625.3.peg.2790, 1046625.3.peg.3043, 1046625.3.peg.775, g.23426.CDS.559, g.23426.CDS.136, g.23426.CDS.2339, g.23426.CDS.2354